Gut microbiome atlas model msp_0161: Aminoacyl-tRNA biosynthesis
Organism: [Eubacterium] sp. CAG:248 (metagenomic species pangenome msp_0161)
18 reactions.
The model file names no subsystems; reactions are grouped by the subsystem or pathway that their identifiers have in BiGG, VMH, KEGG or MetaCyc, so a group may be only a fragment of its pathway.

1. L-Tyrosine:tRNA(Tyr) ligase (AMP-forming) (rxn06280), EC 6.1.1.1
   ATP + H+ + L-Tyrosine + tRNA(Tyr) -> PPi + AMP + L-Tyrosyl-tRNA(Tyr)  (cytosol)

2. L-Alanine:tRNA(Ala) ligase (AMP-forming) (rxn06300), EC 6.1.1.7
   ATP + L-Alanine + H+ + tRNA(Ala) -> PPi + AMP + L-Alanyl-tRNA  (cytosol)

3. L-Arginine:tRNA(Arg) ligase (AMP-forming) (rxn06432), EC 6.1.1.19
   ATP + L-Arginine + H+ + tRNA(Arg) -> PPi + AMP + L-Arginyl-tRNA  (cytosol)

4. L-Asparagine:tRNA(Asn) ligase (AMP-forming) (rxn06434), EC 6.1.1.22
   ATP + H+ + L-Asparagine + tRNA(Asn) -> PPi + AMP + Asn-tRNA(Asn)  (cytosol)

5. L-Cysteine:tRNA(Cys) ligase (AMP-forming) (rxn06435), EC 6.1.1.16
   ATP + H+ + L-Cysteine + tRNA(Cys) -> PPi + AMP + L-Cysteinyl-tRNA(Cys)  (cytosol)

6. L-Glutamine:tRNA(Gln) ligase (AMP-forming) (rxn06437), EC 6.1.1.18
   ATP + L-Glutamine + H+ + tRNA(Gln) -> PPi + AMP + Gln-tRNA(Gln)  (cytosol)

7. Glycine:tRNA(Gly) ligase (AMP-forming) (rxn06438), EC 6.1.1.14
   ATP + Glycine + H+ + tRNA(Gly) -> PPi + AMP + Glycyl-tRNA(Gly)  (cytosol)

8. L-Histidine:tRNA(His) ligase (AMP-forming) (rxn06439), EC 6.1.1.21
   ATP + H+ + L-Histidine + tRNA(His) -> PPi + AMP + L-Histidyl-tRNA(His)  (cytosol)

9. L-Isoleucine:tRNA(Ile) ligase (AMP-forming) (rxn06440), EC 6.1.1.5
   ATP + H+ + L-Isoleucine + tRNA(Ile) -> PPi + AMP + L-Isoleucyl-tRNA(Ile)  (cytosol)

10. L-Leucine:tRNA(Leu) ligase (AMP-forming) (rxn06441), EC 6.1.1.4
   ATP + H+ + L-Leucine + tRNA(Leu) -> PPi + AMP + L-Leucyl-tRNA  (cytosol)

11. L-Methionine:tRNAMet ligase (AMP-forming) (rxn06443), EC 6.1.1.10
   ATP + L-Methionine + H+ + tRNA(Met) -> PPi + AMP + L-Methionyl-tRNA  (cytosol)

12. L-Phenylalanine:tRNA(Ala) ligase (AMP-forming) (rxn06444), EC 6.1.1.20
   ATP + L-Phenylalanine + H+ + tRNA(Phe) -> PPi + AMP + L-Phenylalanyl-tRNA(Phe)  (cytosol)

13. L-Proline:tRNA(Pro) ligase (AMP-forming) (rxn06445), EC 6.1.1.15
   ATP + H+ + L-Proline + tRNA(Pro) -> PPi + AMP + L-Prolyl-tRNA(Pro)  (cytosol)

14. L-Serine:tRNA(Ser) ligase (AMP-forming) (rxn06446), EC 6.1.1.11
   ATP + L-Serine + tRNA(Ser) -> PPi + AMP + L-Seryl-tRNA(Ser)  (cytosol)

15. L-Threonine:tRNA(Thr) ligase (AMP-forming) (rxn06447), EC 6.1.1.3
   ATP + L-Threonine + tRNA(Thr) -> PPi + AMP + L-Threonyl-tRNA(Thr)  (cytosol)

16. L-Tryptophan -tRNA(Trp) ligase (AMP-forming) (rxn06448), EC 6.1.1.2
   ATP + L-Tryptophan + H+ + tRNA(Trp) -> PPi + AMP + L-Tryptophanyl-tRNA(Trp)  (cytosol)

17. L-Valine:tRNAVal ligase (AMP-forming) (rxn06449), EC 6.1.1.9
   ATP + H+ + L-Valine + tRNA(Val) -> PPi + AMP + L-Valyl-tRNA(Val)  (cytosol)

18. L-Aspartate:tRNA(Asp) ligase (AMP-forming) (rxn06936), EC 6.1.1.12, 6.1.1.23
   ATP + L-Aspartate + H+ + tRNA(Asp) -> PPi + AMP + L-Aspartyl-tRNA(Asp)  (cytosol)